model_Cparapsilosis_Clean (Jeong-Ih-Shin/polymicrobial-otitis-gem): Thiamine metabolism
Organism: an organism or community that the file does not name
13 reactions and 18 genes.

- C00283_Hydrogen sulfide + C00037_Glycine + C00003_NAD+ ⇌ C20784_ADP-5-ethyl-4-methylthiazole-2-carboxylate + C00080_H+ + C00153_Nicotinamide + 3 C00001 in the cytoplasmic. NAD+ + Glycine + Hydrogen sulfide <=> Nicotinamide + ADP-5-ethyl-4-methylthiazole-2-carboxylate + 3 H2O (EC 2.4.2.59), encoded by CPAR2_701260.
- C20784_ADP-5-ethyl-4-methylthiazole-2-carboxylate + C00001 ⇌ C00020_AMP + C20247_2-(2-Carboxy-4-methylthiazol-5-yl)ethyl phosphate in the cytoplasmic. ADP-5-ethyl-4-methylthiazole-2-carboxylate + H2O <=> 2-(2-Carboxy-4-methylthiazol-5-yl)ethyl phosphate + AMP (EC 2.4.1.252), no gene assigned.
- C00008_ADP + C00068_Thiamin diphosphate ⇌ C00020_AMP + C03028_Thiamin triphosphate in the cytoplasmic. Thiamin diphosphate + ADP <=> Thiamin triphosphate + AMP (EC 2.7.4.3), encoded by CPAR2_109720 or CPAR2_602110.
- C00080_H+ + C20247_2-(2-Carboxy-4-methylthiazol-5-yl)ethyl phosphate + C04752_4-Amino-5-hydroxymethyl-2-methylpyrimidine diphosphate ⇌ C01081_Thiamin monophosphate + C00013_Diphosphate + C00011 in the cytoplasmic. 4-Amino-5-hydroxymethyl-2-methylpyrimidine diphosphate + 2-(2-Carboxy-4-methylthiazol-5-yl)ethyl phosphate <=> Thiamin monophosphate + Diphosphate + CO2, encoded by CPAR2_103480.
- C00068_Thiamin diphosphate + C00001 ⇌ C01081_Thiamin monophosphate + C00009_Orthophosphate in the cytoplasmic. Thiamin diphosphate + H2O <=> Thiamin monophosphate + Orthophosphate (EC 3.6.1.15), encoded by CPAR2_405300 or CPAR2_213120.
- C01081_Thiamin monophosphate + C00001 → C00009_Orthophosphate + C00378_Thiamine in the cytoplasmic. Thiamin monophosphate + H2O => Thiamine + Orthophosphate (EC 3.1.3.100, 3.1.3.1, 3.1.3.2), encoded by CPAR2_804250 or CPAR2_800810 or CPAR2_804710 or CPAR2_402470 or CPAR2_804420 or CPAR2_208530 or CPAR2_208420 or CPAR2_400680 or CPAR2_804230.
- C00002_ATP + C00378_Thiamine → C00068_Thiamin diphosphate + C00020_AMP in the cytoplasmic. ATP + Thiamine => AMP + Thiamin diphosphate (EC 2.7.6.2), encoded by CPAR2_303040 or CPAR2_104170.
- C00378_Thiamine + C00001 → C04294_5-(2-Hydroxyethyl)-4-methylthiazole + C01279_4-Amino-5-hydroxymethyl-2-methylpyrimidine + C00080_H+ in the cytoplasmic. Thiamine + H2O => 4-Amino-5-hydroxymethyl-2-methylpyrimidine + 5-(2-Hydroxyethyl)-4-methylthiazole + H+ (EC 3.5.99.2), encoded by CPAR2_211900.
- C00002_ATP + C01279_4-Amino-5-hydroxymethyl-2-methylpyrimidine ⇌ C00008_ADP + C04556_4-Amino-2-methyl-5-(phosphooxymethyl)pyrimidine in the cytoplasmic. ATP + 4-Amino-5-hydroxymethyl-2-methylpyrimidine <=> ADP + 4-Amino-2-methyl-5-(phosphooxymethyl)pyrimidine (EC 2.7.1.49), encoded by CPAR2_211900.
- C00002_ATP + C04556_4-Amino-2-methyl-5-(phosphooxymethyl)pyrimidine ⇌ C00008_ADP + C04752_4-Amino-5-hydroxymethyl-2-methylpyrimidine diphosphate in the cytoplasmic. ATP + 4-Amino-2-methyl-5-(phosphooxymethyl)pyrimidine <=> ADP + 4-Amino-5-hydroxymethyl-2-methylpyrimidine diphosphate (EC 2.7.4.7), encoded by CPAR2_211900.
- C04294_5-(2-Hydroxyethyl)-4-methylthiazole + C00002_ATP ⇌ C00008_ADP + C04327_4-Methyl-5-(2-phosphooxyethyl)thiazole in the cytoplasmic. ATP + 5-(2-Hydroxyethyl)-4-methylthiazole <=> ADP + 4-Methyl-5-(2-phosphooxyethyl)thiazole (EC 2.7.1.50), encoded by CPAR2_103480.
- C20267_4-Amino-5-aminomethyl-2-methylpyrimidine + C00001 ⇌ C00014_Ammonia + C01279_4-Amino-5-hydroxymethyl-2-methylpyrimidine in the cytoplasmic. 4-Amino-5-aminomethyl-2-methylpyrimidine + H2O <=> 4-Amino-5-hydroxymethyl-2-methylpyrimidine + Ammonia (EC 3.5.99.2), encoded by CPAR2_211900.
- C00018_Pyridoxal phosphate + C00135_L-Histidine + 3 C00001 → M8424_Histidine Residue + 3 C00080_H+ + C04556_4-Amino-2-methyl-5-(phosphooxymethyl)pyrimidine + M8423_Pyridoxal Phosphate Residue in the cytoplasmic. Pyridoxal phosphate + L-Histidine => 4-Amino-2-methyl-5-(phosphooxymethyl)pyrimidine + Histidine Residue + Pyrodoxal Phosphate Residue, encoded by CPAR2_701260.

Genes: CPAR2_211900, CPAR2_109720, CPAR2_602110, CPAR2_701260, CPAR2_303040, CPAR2_104170, CPAR2_405300, CPAR2_213120, CPAR2_804250, CPAR2_800810, CPAR2_804710, CPAR2_402470, CPAR2_804420, CPAR2_208530, CPAR2_208420, CPAR2_400680, CPAR2_804230, CPAR2_103480